Pathway: Monobactam biosynthesis - Cryptococcus deneoformans B-3501A
KEGG pathway cnb00261
Organism: Cryptococcus deneoformans B-3501A (Eukaryotes > Fungi > Basidiomycetes > Tremellomycetes)
Genes are placed on KEGG's reference pathway by orthology. The organism may not use every step.
Class: Metabolism > Biosynthesis of other secondary metabolites

Monobactams are beta-lactam antibiotics containing a monocyclic beta-lactam nucleus, which is structurally different from penicillin and cephalosporin core structures with another fused ring. This diagram shows biosynthesis of nocardicin A, a naturally occurring monobactam, via the pentapeptide formed by condensation of L-4-hydroxyphenylglycine (L-pHPG), L-arginine and L-serine. Other naturally occurring monobactams are also shown but the biosynthetic pathway is not yet fully characterized. Sulfazecin and other 3-aminomonobactamic acid derivatives are derived from serine or threonine, and tabtoxinine-beta-lactam is a phytotoxin. Aztreonam, a synthetic monobactam originally isolated as SQ 26,180 from Chromobacterium violaceum, is the first clinically used monobactam.

Reactions
L-Aspartate => 4-Phospho-L-aspartate. ATP + L-Aspartate <=> ADP + 4-Phospho-L-aspartate (R00480, EC 2.7.2.4). Catalysed by aspartate kinase: CNBH1910.
Sulfate => Adenylyl sulfate. ATP + Sulfate <=> Diphosphate + Adenylyl sulfate (R00529, EC 2.7.7.4). Catalysed by sulfate adenylyltransferase: CNBH3400.
Pyruvate + L-Aspartate 4-semialdehyde => (2S,4S)-4-Hydroxy-2,3,4,5-tetrahydrodipicolinate. L-Aspartate 4-semialdehyde + Pyruvate <=> (2S,4S)-4-Hydroxy-2,3,4,5-tetrahydrodipicolinate + H2O (R10147, EC 4.3.3.7). Catalysed by 4-hydroxy-tetrahydrodipicolinate synthase: CNBJ0860.

Other genes on the map
CNBA2300: hypothetical protein [K00133; EC 1.2.1.11]
